1217716.3 (emmamglass/ProbioticsAndWomensHealth): genome-scale metabolic model of Acinetobacter ursingii NIPH 706
File 1217716.3.sbml in the GitHub repository emmamglass/ProbioticsAndWomensHealth.

The model has 1241 reactions, 1342 metabolites and 1052 genes. Metabolites by compartment: cytosol 1295, extracellular 47.
The model file names no subsystems; reactions are grouped by the subsystem or pathway that their identifiers have in BiGG, VMH, KEGG or MetaCyc, so a group may be only a fragment of its pathway.

Subsystems (reactions, genes):
- Reactions with no subsystem: 91, 131
- Purine metabolism: 79, 106
- Pyrimidine metabolism: 65, 49
- Exchange and demand reactions: 48, 0
- Transport: 42, 0
- Fatty acid biosynthesis: 39, 32
- Porphyrin and chlorophyll metabolism: 32, 38
- Glycine, serine and threonine metabolism: 27, 37
- Arginine and proline metabolism: 26, 28
- Cysteine and methionine metabolism: 26, 28
- Phenylalanine metabolism: 24, 42
- Glycolysis / Gluconeogenesis: 22, 41
- Glycerophospholipid metabolism: 22, 21
- Ubiquinone and other terpenoid-quinone biosynthesis: 21, 28
- Phenylalanine, tyrosine and tryptophan biosynthesis: 21, 27
- Metabolism of xenobiotics by cytochrome P450: 20, 15
- Alanine, aspartate and glutamate metabolism: 20, 29
- Fatty acid elongation: 19, 13
- Valine, leucine and isoleucine biosynthesis: 17, 12
- Nicotinate and nicotinamide metabolism: 16, 28
- Benzoate degradation: 16, 29
- Folate biosynthesis: 16, 16
- Pyruvate metabolism: 15, 24
- One carbon pool by folate: 15, 15
- Tryptophan metabolism: 14, 16
- Pentose phosphate pathway: 14, 17
- Histidine metabolism: 13, 14
- Pantothenate and CoA biosynthesis: 13, 15
- Fatty Acid Degradation: 12, 37
- Lipopolysaccharide biosynthesis: 12, 17
- Citrate cycle (TCA cycle): 12, 19
- Glyoxylate and dicarboxylate metabolism: 12, 22
- Tyrosine metabolism: 11, 13
- Vitamin B6 metabolism: 11, 9
- Valine, leucine and isoleucine degradation: 11, 26
- Glycerolipid metabolism: 11, 18
- Terpenoid backbone biosynthesis: 10, 9
- Lysine biosynthesis: 10, 15
- Chlorocyclohexane and chlorobenzene degradation: 10, 8
- Thiamine metabolism: 10, 14
- Caffeine metabolism: 10, 2
- Methane metabolism: 10, 13
- Drug metabolism - other enzymes: 9, 9
- Fructose and mannose metabolism: 9, 12
- Glutathione metabolism: 9, 12
- Limonene and pinene degradation: 9, 12
- Amino sugar and nucleotide sugar metabolism: 9, 10
- Aminobenzoate degradation: 8, 10
- Propanoate metabolism: 8, 9
- Riboflavin metabolism: 8, 10
- Chloroalkane and chloroalkene degradation: 7, 13
- Drug metabolism - cytochrome P450: 7, 16
- Selenocompound metabolism: 7, 22
- Biotin metabolism: 7, 12
- Starch and sucrose metabolism: 7, 10
- Fluorobenzoate degradation: 7, 5
- Glucosinolate biosynthesis: 7, 2
- Sulfur metabolism: 6, 14
- Peptidoglycan biosynthesis: 6, 12
- Caprolactam degradation: 6, 10
- Xylene degradation: 6, 3
- Primary bile acid biosynthesis: 6, 3
- Pentose and glucuronate interconversions: 5, 7
- Geraniol degradation: 5, 7
- beta-Alanine metabolism: 5, 20
- Streptomycin biosynthesis: 5, 7
- Nitrogen metabolism: 5, 11
- Steroid hormone biosynthesis: 5, 2
- Steroid biosynthesis: 5, 2
- D-Glutamine and D-glutamate metabolism: 4, 10
- Taurine and hypotaurine metabolism: 4, 7
- Inositol phosphate metabolism: 4, 3
- Lysine degradation: 4, 4
- Butanoate metabolism: 4, 1
- C5-Branched dibasic acid metabolism: 3, 5
- Naphthalene degradation: 3, 9
- alpha-Linolenic acid metabolism: 3, 2
- fatty acid beta-oxidation II (peroxisome): 3, 15
- Biosynthesis of unsaturated fatty acids: 3, 17
- Nitrotoluene degradation: 3, 3
- Monoterpenoid biosynthesis: 3, 1
- Cyanoamino acid metabolism: 3, 2
- Ether lipid metabolism: 3, 4
- Styrene degradation: 2, 3
- Synthesis and degradation of ketone bodies: 2, 4
- Aminoacyl-tRNA biosynthesis: 2, 3
- Arachidonic acid metabolism: 2, 2
- D-Alanine metabolism: 2, 3
- Galactose metabolism: 2, 4
- Ascorbate and aldarate metabolism: 2, 3
- Steroid degradation: 2, 4
- Toluene degradation: 2, 4
- Sphingolipid metabolism: 2, 4
- Carbon fixation in photosynthetic organisms: 2, 3
- molybdenum cofactor biosynthesis: 2, 7
- Atrazine degradation: 2, 2
- Novobiocin biosynthesis: 2, 1
- Carbon fixation pathways in prokaryotes: 2, 2
- Biosynthesis of 12-, 14- and 16-membered macrolides: 2, 1
- acetyl-CoA fermentation to butanoate II: 1, 1
- Retinol metabolism: 1, 7
- Ethylbenzene degradation: 1, 2
- gallate degradation II: 1, 2
- Penicillin and cephalosporin biosynthesis: 1, 3
- pyruvate fermentation to acetate and lactate I: 1, 5
- Phosphonate and phosphinate metabolism: 1, 1
- unsaturated, even numbered fatty acid beta-oxidation: 1, 3
- enterobacterial common antigen biosynthesis: 1, 2
- Butirosin and neomycin biosynthesis: 1, 2
- Phenylpropanoid biosynthesis: 1, 2
- base-degraded thiamine salvage: 1, 2
- superpathway of cytosolic glycolysis (plants), pyruvate dehydrogenase and TCA cycle: 1, 5
- Biosynthesis of ansamycins: 1, 2
- Rapoport-Luebering glycolytic shunt: 1, 1
- Lipoic acid metabolism: 1, 1
- superpathway of (Kdo)2-lipid A biosynthesis: 1, 1
- beta-alanine biosynthesis II: 1, 2
- sulfide oxidation III (persulfide dioxygenase): 1, 2
- Kdo transfer to lipid IVA III (Chlamydia): 1, 1
- N-Glycan biosynthesis: 1, 1
- superpathway of seleno-compound metabolism: 1, 2
- Biosynthesis of type II polyketide products: 1, 1
- glycerol degradation V: 1, 1
- cyanate degradation: 1, 4
- citrate lyase activation: 1, 1
- Bisphenol degradation: 1, 1
- Polycyclic aromatic hydrocarbon degradation: 1, 1
- iron reduction and absorption: 1, 0
- L-lysine biosynthesis I: 1, 0
- L-methionine biosynthesis IV (archaea): 1, 0
- glycolate degradation II: 1, 0
- nitrogen fixation I (ferredoxin): 1, 0
- assimilatory sulfate reduction II: 1, 0

Biomass reaction Biomass Reaction: 0.4 Protein biosynthesis + 0.15 RNA transcription + 0.05 DNA replication + 0.05 Lipid + 0.2 Cofactor Pool + 20 H2O + 20 ATP => Biomass + 20 ADP + 20 Phosphate